Vitamin B12 metabolism in Atopobium minutum 10063974
Subsystem of AGORA 1.03 Atopobium minutum 10063974, a genome-scale metabolic model of Atopobium minutum 10063974. It holds 5 reactions.

- ATP + Cobinamide + proton <-> Adenosyl cobinamide + triphosphate(5-) in the cytosol. Cobinamide adenyltransferase (EC 2.5.1.17), encoded by unknown gene.
- Adenosyl cobinamide + ATP -> Adenosyl cobinamide phosphate + ADP + proton in the cytosol. Adenosyl cobinamide kinase (EC 2.7.1.156), encoded by unknown gene.
- Adenosyl cobinamide phosphate + GTP + proton -> Adenosine-GDP-cobinamide + Diphosphate in the cytosol. Adenosyl cobinamide phosphate guanyltransferase (EC 2.7.7.62), encoded by unknown gene.
- Adenosine-GDP-cobinamide + N1-(alpha-D-ribosyl)-5,6-dimethylbenzimidazole -> Adenosylcobalamin + GMP + proton in the cytosol. Adenosylcobalamin 5-phosphate synthase (EC 2.7.8.26), encoded by unknown gene.
- N1-(5-Phospho-alpha-D-ribosyl)-5,6-dimethylbenzimidazole + Water -> hydrogenphosphate + N1-(alpha-D-ribosyl)-5,6-dimethylbenzimidazole in the cytosol. alpha-ribazole 5-phosphate phosphatase (EC 3.1.3.73), encoded by unknown gene.